Glycerophospholipid metabolism in Saccharomyces cerevisiae
Subsystem of Saccharomyces cerevisiae-M-839.6428285154557 (SandraCastilloPriego/CarveFungi), a genome-scale metabolic model of Saccharomyces cerevisiae. It holds 27 reactions and 12 genes.
The model file names no subsystems; reactions are grouped by the subsystem or pathway that their identifiers have in BiGG, VMH, KEGG or MetaCyc, so a group may be only a fragment of its pathway.

1. sn-Glycerol-3-phosphate:NAD+ 2-oxidoreductase (1.1.1.8|1.1.1.94) (UF00267_C)
   glycerone phosphate + H+ + NADH(2-) -> sn-glycerol 3-phosphate(2-) + NAD(1-)  (cytosol)
   Genes: NP_010617.1

2. sn-Glycerol-3-phosphate:NAD+ 2-oxidoreductase (1.1.1.8|1.1.1.94) (UF00267_M)
   glycerone phosphate + H+ + NADH(2-) -> sn-glycerol 3-phosphate(2-) + NAD(1-)  (mitochondrion)
   Genes: NP_014582.1

3. CDP-diacylglycerol:sn-glycerol-3-phosphate 3-phosphatidyltransferase (2.7.8.5) (UF01491_M)
   CDP-diacylglycerol(2-) + sn-glycerol 3-phosphate(2-) -> CMP(2-) + 1-(3-sn-phosphatidyl)-sn-glycerol 3-phosphate + H+  (mitochondrion)
   Genes: NP_009923.2

4. Phosphatidylglycerophosphate phosphohydrolase (3.1.3.27) (UF01632_M)
   H2O + 1-(3-sn-phosphatidyl)-sn-glycerol 3-phosphate -> phosphatidylglycerol(1-) + phosphate  (mitochondrion)

5. sn-Glycerol-3-phosphate:NAD+ 2-oxidoreductase (1.1.1.8|1.1.1.94) (UF00267_X)
   glycerone phosphate + H+ + NADH(2-) -> sn-glycerol 3-phosphate(2-) + NAD(1-)  (peroxisome)

6. CTP:1.2-diacyl-sn-glycerol 3-phosphotransferase (2.7.1.174) (UF01314_R)
   1,2-diacyl-sn-glycerol + CTP(4-) -> CDP(3-) + H+ + phosphatidate  (endoplasmic reticulum)

7. CTP:phosphatidate cytidyltransferase (2.7.7.41) (UF01478_R)
   CTP(4-) + H+ + phosphatidate -> CDP-diacylglycerol(2-) + diphosphate(3-)  (endoplasmic reticulum)

8. CTP:ethanolamine-phosphate cytidylyltransferase (2.7.7.14) (UF01470_R)
   CTP(4-) + O-phosphonatoethanaminium(1-) + H+ -> CDP-ethanolamine(1-) + diphosphate(3-)  (endoplasmic reticulum)

9. CDPethanolamine:1.2-diacylglycerol ethanolaminephosphotransferase (2.7.8.1) (UF01484_R)
   1,2-diacyl-sn-glycerol + CDP-ethanolamine(1-) -> CMP(2-) + H+ + phosphatidylethanolamine zwitterion  (endoplasmic reticulum)

10. S-adenosyl-L-methionine:phosphatidylethanolamine N-methyltransferase (2.1.1.17) (UF00835_R)
   S-adenosyl-L-methionine zwitterion + phosphatidylethanolamine zwitterion <-> S-adenosyl-L-homocysteine zwitterion + 2 H+ + phosphatidyl-N-methylethanolamine  (endoplasmic reticulum)

11. S-adenosyl-L-methionine:phosphatidyl-N-methylethanolamine N-methyltransferase (2.1.1.16|2.1.1.71) (UF00832_R)
   S-adenosyl-L-methionine zwitterion + phosphatidyl-N-methylethanolamine <-> S-adenosyl-L-homocysteine zwitterion + 2 H+ + phosphatidyl-N,N-dimethylethanolamine  (endoplasmic reticulum)

12. S-adenosyl-L-methionine:phosphatidyl-N-dimethylethanolamine N-methyltransferase (2.1.1.16|2.1.1.71) (UF00833_R)
   S-adenosyl-L-methionine zwitterion + phosphatidyl-N,N-dimethylethanolamine <-> S-adenosyl-L-homocysteine zwitterion + H+ + 1,2-diacyl-sn-glycero-3-phosphocholine  (endoplasmic reticulum)

13. Acyl-CoA:1-acyl-sn-glycero-3-phosphoethanolamine O-acyltransferase (2.3.1.23) (UF00973_R)
   phosphatidylethanolamine zwitterion + coenzyme A(4-) -> 1-acyl-sn-glycero-3-phosphoethanolamine + acyl-CoA + 2 H+  (endoplasmic reticulum)

14. 1-Acyl-sn-glycero-3-phosphoethanolamine aldehydohydrolase (3.1.1.5) (UF01539_R)
   1-acyl-sn-glycero-3-phosphoethanolamine + H2O -> fatty acid + sn-glycero-3-phosphoethanolamine zwitterion  (endoplasmic reticulum)

15. CTP:choline-phosphate cytidylyltransferase (2.7.7.15) (UF01471_N)
   choline phosphate(1-) + CTP(4-) + H+ -> CDP-choline(1-) + diphosphate(3-)  (nucleus)
   Genes: NP_011718.1

16. CTP:phosphatidate cytidyltransferase (2.7.7.41) (UF01478_M)
   CTP(4-) + H+ + phosphatidate -> CDP-diacylglycerol(2-) + diphosphate(3-)  (mitochondrion)

17. phosphatidylcholine 2-acylhydrolase (3.1.1.4) (UF01536_C)
   H2O + 1,2-diacyl-sn-glycero-3-phosphocholine -> 1-O-acyl-sn-glycero-3-phosphocholine(1+) + fatty acid  (cytosol)
   Genes: NP_013015.1

18. 1-Acyl-sn-glycero-3-phosphocholine acylhydrolase (3.1.1.5) (UF01541_C)
   1-O-acyl-sn-glycero-3-phosphocholine(1+) + H2O -> fatty acid + sn-glycero-3-phosphocholine + H+  (cytosol)
   Genes: NP_013652.1

19. sn-Glycero-3-phosphocholine glycerophosphohydrolase (3.1.4.2|3.1.4.46) (UF01701_C)
   sn-glycero-3-phosphocholine + H2O -> choline + sn-glycerol 3-phosphate(2-) + H+  (cytosol)
   Genes: NP_015215.1

20. ATP:choline phosphotransferase (2.7.1.32) (UF01330_C)
   ATP(4-) + choline -> ADP(3-) + choline phosphate(1-) + H+  (cytosol)
   Genes: NP_010431.3 or NP_013234.1

21. phosphatidylcholine phosphatidohydrolase (3.1.4.4) (UF01707_C)
   H2O + 1,2-diacyl-sn-glycero-3-phosphocholine -> choline + phosphatidate + 2 H+  (cytosol)
   Genes: NP_012956.3

22. CTP:phosphatidate cytidyltransferase (2.7.7.41) (UF01478_C)
   CTP(4-) + H+ + phosphatidate -> CDP-diacylglycerol(2-) + diphosphate(3-)  (cytosol)
   Genes: NP_009585.1

23. Phsophatidyl-L-serine carboxy-lyase (4.1.1.65) (UF01914_C)
   H+ + 3-sn-phosphatidyl-L-serine(1-) -> CO2 + phosphatidylethanolamine zwitterion  (cytosol)
   Genes: NP_011686.1

24. phosphatidylethanolamine 2-acylhydrolase (3.1.1.4) (UF01534_C)
   phosphatidylethanolamine zwitterion + H2O -> 1-acyl-sn-glycero-3-phosphoethanolamine + fatty acid  (cytosol)
   Genes: NP_013015.1

25. 1-Acyl-sn-glycero-3-phosphoethanolamine aldehydohydrolase (3.1.1.5) (UF01539_C)
   1-acyl-sn-glycero-3-phosphoethanolamine + H2O -> fatty acid + sn-glycero-3-phosphoethanolamine zwitterion  (cytosol)
   Genes: NP_013652.1

26. sn-Glycero-3-phosphoethanolamine glycerophosphohydrolase (3.1.4.2|3.1.4.46) (UF01702_C)
   sn-glycero-3-phosphoethanolamine zwitterion + H2O -> ethanolaminium(1+) + sn-glycerol 3-phosphate(2-) + H+  (cytosol)
   Genes: NP_015215.1

27. ATP:ethanolamine O-phosphotransferase (2.7.1.82) (UF01397_C)
   ATP(4-) + ethanolaminium(1+) -> ADP(3-) + O-phosphonatoethanaminium(1-) + H+  (cytosol)
   Genes: NP_010431.3 or NP_013234.1

Genes: NP_010617.1, NP_014582.1, NP_010431.3, NP_013234.1, NP_011718.1, NP_009585.1, NP_009923.2, NP_013015.1, NP_013652.1, NP_015215.1, NP_012956.3, NP_011686.1